# Sulfur cycle - Burkholderia thailandensis H0587
KEGG pathway btz01320
Organism: Burkholderia thailandensis H0587 (Prokaryotes > Bacteria > Betaproteobacteria > Burkholderia)
Genes are placed on KEGG's reference pathway by orthology. The organism may not use every step.
Class: Pathway map

Assimilatory sulfate reduction, sulfate => H2S (module M00176, complete in this genome)
1) Sulfate => Adenylyl sulfate. ATP + Sulfate <=> Diphosphate + Adenylyl sulfate (R00529, EC 2.7.7.4). Catalysed by sulfate adenylyltransferase subunit 1: cysN (BTL_2874); sulfate adenylyltransferase subunit 2: cysD (BTL_1653), cysD (BTL_2875).
2) Adenylyl sulfate => 3'-Phosphoadenylyl sulfate. ATP + Adenylyl sulfate <=> ADP + 3'-Phosphoadenylyl sulfate (R00509, EC 2.7.1.25). Catalysed by adenylylsulfate kinase: cysC (BTL_1508), cysC (BTL_1637), cysC (BTL_5560).
3) 3'-Phosphoadenylyl sulfate => Sulfite. Thioredoxin + 3'-Phosphoadenylyl sulfate <=> Thioredoxin disulfide + Sulfite + Adenosine 3',5'-bisphosphate (R02021, EC 1.8.4.8). Catalysed by phosphoadenosine phosphosulfate reductase: BTL_2876.
4) Sulfite => Hydrogen sulfide. Hydrogen sulfide + 3 NADP+ + 3 H2O <=> Sulfite + 3 NADPH + 3 H+ (R00858, EC 1.8.1.2). Catalysed by sulfite reductase (NADPH) flavoprotein alpha-component: BTL_3689, BTL_3897; sulfite reductase (NADPH) hemoprotein beta-component: BTL_2878.

Further reactions
- Thiosulfate => Tetrathionate. 2 Thiosulfate + 2 Ferricytochrome c <=> Tetrathionate + 2 Ferrocytochrome c (R00029, EC 1.8.2.2). Catalysed by thiosulfate dehydrogenase: BTL_3445.

Modules complete in this genome
- Assimilatory sulfate reduction, sulfate => H2S (M00176)
